Path2Models BMID000000141708: Pyrimidine metabolism
Organism: Thermincola potens (strain JR)
65 reactions and 59 genes.
The model assigns no subsystems; reactions are grouped by the KEGG pathway of their KEGG reaction, so a group may be only a fragment of its pathway. Arrows are two-way because the pipeline did not curate directions.

- UDP + ADP <=> ATP + UMP(2-) in the intracellular. ATP:UMP phosphotransferase (EC 2.7.4.14, 2.7.4.22, 2.7.4.25, 2.7.4.4), encoded by TherJR_1358 or TherJR_1592 or MetaCyc_GHIM_1399_MONOMER or MetaCyc_GHIM_1633_MONOMER.
- uracil + 5-phosphoribosyl diphosphate <=> diphosphate(3-) + UMP(2-) in the intracellular. UMP:diphosphate phospho-alpha-D-ribosyltransferase (EC 2.4.2.9), encoded by TherJR_1834 or MetaCyc_GHIM_1875_MONOMER.
- orotate + 5-phosphoribosyl diphosphate <=> diphosphate(3-) + orotidine 5'-phosphate(3-) in the intracellular. Orotidine-5'-phosphate:diphosphate phospho-alpha-D-ribosyl-transferase (EC 2.4.2.10), encoded by TherJR_1826 or MetaCyc_GHIM_1867_MONOMER.
- H(+) + orotidine 5'-phosphate(3-) <=> CO(2) + UMP(2-) in the intracellular. orotidine-5'-phosphate carboxy-lyase (UMP-forming) (EC 4.1.1.23), encoded by TherJR_1827 or MetaCyc_GHIM_1868_MONOMER.
- 2 H(+) + H2O + N-carbamoyl-beta-alaninate <=> CO(2) + beta-alanine zwitterion + NH4(+) in the intracellular. N-Carbamoyl-beta-alanine amidohydrolase (EC 3.5.1.6), no gene assigned.
- 2 H(+) + CTP(3-) + ADP + phosphate <=> UTP (3-) + NH4(+) + ATP in the intracellular. UTP:ammonia ligase (ADP-forming) (EC 6.3.4.2), encoded by TherJR_2922.
- H(+) + H2O + cytidine <=> NH4(+) + uridine in the intracellular. Cytidine aminohydrolase (EC 3.5.4.5), encoded by TherJR_2419 or MetaCyc_GHIM_2472_MONOMER.
- H(+) + H2O + dCMP(2-) <=> NH4(+) + dUMP in the intracellular. dCMP aminohydrolase (EC 3.5.4.12, 3.5.4.14), encoded by TherJR_2897.
- H(+) + (6R)-5,10-methylenetetrahydrofolate + dUMP + NADPH <=> dTMP + NADP(+) + (6S)-5,6,7,8-tetrahydrofolate in the intracellular. 5,10-methylenetetrahydrofolate,NADPH:dUMP C-methyltransferase (EC 2.1.1.148), encoded by TherJR_0272 or MetaCyc_GHIM_292_MONOMER.
- dTDP + ADP <=> dTMP + ATP in the intracellular. ATP:dTMP phosphotransferase (EC 2.7.4.12, 2.7.4.9), encoded by TherJR_0085 or MetaCyc_GHIM_99_MONOMER.
- H2O + dTMP <=> thymidine + phosphate in the intracellular. Thymidylate 5'-phosphohydrolase (EC 3.1.3.35, 3.1.3.5), encoded by TherJR_1929.
- thymidine + phosphate <=> thymine + 2-deoxy-alpha-D-ribose 1-phosphate(2-) in the intracellular. thymidine:phosphate deoxy-alpha-D-ribosyltransferase (EC 2.4.2.2, 2.4.2.4), encoded by MetaCyc_GHIM_1704_MONOMER.
- 2'-deoxyuridine + phosphate <=> uracil + 2-deoxy-alpha-D-ribose 1-phosphate(2-) in the intracellular. deoxyuridine:orthophosphate 2-deoxy-D-ribosyltransferase (EC 2.4.2.1, 2.4.2.2, 2.4.2.23, 2.4.2.4), encoded by TherJR_1664 or MetaCyc_GHIM_1704_MONOMER.
- uridine + phosphate <=> uracil + alpha-D-ribose 1-phosphate(2-) in the intracellular. Uridine:phosphate alpha-D-ribosyltransferase (EC 2.4.2.2, 2.4.2.3), encoded by MetaCyc_GHIM_1704_MONOMER.
- cytidine + phosphate <=> alpha-D-ribose 1-phosphate(2-) + cytosine in the intracellular. Cytidine:orthophosphate alpha-D-ribosyltransferase (EC 2.4.2.2), encoded by TherJR_1663.
- H2O + cytidine <=> beta-D-ribose + cytosine in the intracellular. Cytidine ribohydrolase (EC 3.2.2.1, 3.2.2.3, 3.2.2.8), encoded by TherJR_1663.
- H(+) + H2O + cytosine <=> NH4(+) + uracil in the intracellular. Cytosine aminohydrolase (EC 3.5.4.1), no gene assigned.
- H(+) + H2O + 2'-deoxycytidine <=> NH4(+) + 2'-deoxyuridine in the intracellular. Deoxycytidine aminohydrolase (EC 3.5.4.14, 3.5.4.5), encoded by TherJR_2419.
- H(+) + H2O + dCTP(3-) <=> NH4(+) + dUTP(3-) in the intracellular. dCTP aminohydrolase (EC 3.5.4.13, 3.5.4.14), encoded by MetaCyc_GHIM_1434_MONOMER.
- thioredoxin disulfide + H2O + dUTP(3-) <=> UTP (3-) + thioredoxin in the intracellular. 2'-Deoxyuridine 5'-triphosphate:oxydized-thioredoxin 2'-oxidoreductase (EC 1.17.4.2), encoded by TherJR_2141.
- H(+) + thioredoxin disulfide + NADPH <=> thioredoxin + NADP(+) in the intracellular. NADPH:oxidized-thioredoxin oxidoreductase (EC 1.6.4.5, 1.8.1.9), encoded by TherJR_1962 or TherJR_2211 or MetaCyc_GHIM_2005_MONOMER or MetaCyc_GHIM_2259_MONOMER.
- H(+) + thymine + NADPH <=> NADP(+) + 5,6-dihydrothymine in the intracellular. 5,6-Dihydrothymine:NADP+ oxidoreductase (EC 1.3.1.2), encoded by MetaCyc_GHIM_1869_MONOMER.
- H2O + 5,6-dihydrothymine <=> H(+) + 3-ureido-isobutyrate in the intracellular. 5,6-Dihydrothymine amidohydrolase (EC 3.5.2.2), encoded by MetaCyc_GHIM_1531_MONOMER.
- H(+) + uracil + NADPH <=> NADP(+) + 5,6-dihydrouracil in the intracellular. 5,6-Dihydrouracil:NADP+ oxidoreductase (EC 1.3.1.1, 1.3.1.2), no gene assigned.
- H2O + 5,6-dihydrouracil <=> H(+) + N-carbamoyl-beta-alaninate in the intracellular. 5,6-Dihydrouracil amidohydrolase (EC 3.5.2.2), encoded by MetaCyc_GHIM_1531_MONOMER.
- thioredoxin + CTP(3-) <=> thioredoxin disulfide + H2O + dCTP(3-) in the intracellular. 2'-Deoxyuridine 5'-triphosphate:oxydized-thioredoxin 2'-oxidoreductase (EC 1.17.4.2), encoded by TherJR_2141.
- H(+) + ATP + dCDP <=> dCTP(3-) + ADP in the intracellular. ATP:dCDP phosphotransferase (EC 2.7.4.6), encoded by TherJR_0206 or MetaCyc_GHIM_220_MONOMER.
- diphosphate(3-) + DNA <=> dCTP(3-) + DNA in the intracellular. Deoxycytidine triphosphate:DNA deoxynucleotidyltransferase (DNA-directed) (EC 2.7.7.7), encoded by TherJR_0002 or TherJR_0068 or TherJR_0087 or TherJR_0963 or TherJR_1371 or TherJR_2331 or TherJR_2462.
- diphosphate(3-) + DNA <=> dTTP(3-) + DNA in the intracellular. deoxythymidine triphosphate:DNA deoxynucleotidyltransferase (DNA-directed) (EC 2.7.7.7), encoded by TherJR_0002 or TherJR_0068 or TherJR_0087 or TherJR_0963 or TherJR_1371 or TherJR_2331 or TherJR_2462.
- H(+) + dTDP + ATP <=> dTTP(3-) + ADP in the intracellular. ATP:dTDP phosphotransferase (EC 2.7.4.6), encoded by TherJR_0206 or MetaCyc_GHIM_220_MONOMER.
- thioredoxin + CDP <=> thioredoxin disulfide + H2O + dCDP in the intracellular. 2'-Deoxycytidine diphosphate:oxidized-thioredoxin 2'-oxidoreductase (EC 1.17.4.1), no gene assigned.
- dCDP + ADP <=> dCMP(2-) + ATP in the intracellular. ATP:dCMP phosphotransferase (EC 2.7.4.14, 2.7.4.25, 2.7.4.-), encoded by TherJR_1592 or MetaCyc_GHIM_1633_MONOMER.
- H2O + dCMP(2-) <=> 2'-deoxycytidine + phosphate in the intracellular. 2'-Deoxycytidine 5'-monophosphate phosphohydrolase (EC 3.1.3.-, 3.1.3.5), encoded by TherJR_1929.
- H2O + dCDP <=> H(+) + dCMP(2-) + phosphate in the intracellular. dCDP nucleotidohydrolase (EC 3.6.1.12, 3.6.1.15, 3.6.1.19, 3.6.1.6, 3.6.1.9), encoded by TherJR_1592.
- thioredoxin + UDP <=> thioredoxin disulfide + H2O + dUDP in the intracellular. 2'-Deoxyuridine 5'-diphosphate:oxidized-thioredoxin 2'-oxidoreductase (EC 1.17.4.1), no gene assigned.
- H(+) + ATP + dUDP <=> dUTP(3-) + ADP in the intracellular. ATP:dUDP phosphotransferase (EC 2.7.4.6), encoded by TherJR_0206 or MetaCyc_GHIM_220_MONOMER.
- H2O + dUTP(3-) <=> H(+) + diphosphate(3-) + dUMP in the intracellular. dUTP nucleotidohydrolase (EC 3.6.1.19, 3.6.1.23), encoded by TherJR_1393 or TherJR_2566 or MetaCyc_GHIM_1434_MONOMER.
- dUDP + ADP <=> dUMP + ATP in the intracellular. ATP:dUMP phosphotransferase (EC 2.7.4.14, 2.7.4.22, 2.7.4.25, 2.7.4.4, 2.7.4.9, 2.7.4.-), encoded by TherJR_0085.
- (6R)-5,10-methylenetetrahydrofolate + dUMP <=> dTMP + dihydrofolate(2-) in the intracellular. 5,10-Methylenetetrahydrofolate:dUMP C-methyltransferase (EC 2.1.1.45), no gene assigned.
- H(+) + dTMP + ADP <=> ATP + thymidine in the intracellular. ATP:thymidine 5'-phosphotransferase (EC 2.7.1.21), no gene assigned.
- diphosphate(3-) + A 3'-phosphopolynucleotide <=> UTP (3-) + A 3'-phosphopolynucleotide in the intracellular. UTP:RNA uridylyltransferase (EC 2.7.7.48, 2.7.7.52, 2.7.7.6), encoded by TherJR_0288 or TherJR_0289 or TherJR_0324 or TherJR_1808 or TherJR_2923.
- UDP + A 3'-phosphopolynucleotide <=> A 3'-phosphopolynucleotide + phosphate in the intracellular. polyribonucleotide:phosphate uridylyltransferase (EC 2.7.7.8), encoded by TherJR_1385.
- A 3'-phosphopolynucleotide + CTP(3-) <=> diphosphate(3-) + A 3'-phosphopolynucleotide in the intracellular. CTP:RNA cytidylyltransferase (DNA-directed) (EC 2.7.7.48, 2.7.7.6), encoded by TherJR_0288 or TherJR_0289 or TherJR_0324 or TherJR_1808 or TherJR_2923.
- CDP + A 3'-phosphopolynucleotide <=> A 3'-phosphopolynucleotide + phosphate in the intracellular. polyribonucleotide:phosphate cytidylyltransferase (EC 2.7.7.8), encoded by TherJR_1385.
- H(+) + diphosphate(3-) + UMP(2-) <=> UTP (3-) + H2O in the intracellular. Uridine triphosphate pyrophosphohydrolase (EC 3.1.3.31, 3.1.4.1, 3.6.1.19, 3.6.1.23, 3.6.1.8, 3.6.1.9), encoded by TherJR_2566.
- H(+) + UDP + ATP <=> UTP (3-) + ADP in the intracellular. ATP:UDP phosphotransferase (EC 2.7.4.6), encoded by TherJR_0206.
- 2 H(+) + CTP(3-) + ADP + L-glutamate + phosphate <=> UTP (3-) + H2O + ATP + L-glutamine zwitterion in the intracellular. UTP:L-glutamine amido-ligase (ADP-forming) (EC 6.3.4.2), encoded by TherJR_2922 or MetaCyc_GHIM_2986_MONOMER.
- H2O + 2 ATP + L-glutamine zwitterion + bicarbonate <=> 2 H(+) + carbamoyl phosphate(2-) + 2 ADP + L-glutamate + phosphate in the intracellular. hydrogen-carbonate:L-glutamine amido-ligase (ADP-forming, carbamate-phosphorylating) (EC 6.3.5.5), encoded by TherJR_0352 or TherJR_1830 or TherJR_1831 or MetaCyc_GHIM_377_MONOMER or MetaCyc_GHIM_1871_MONOMER or MetaCyc_GHIM_1872_MONOMER.
- H(+) + N-carbamoyl-L-aspartate(2-) + phosphate <=> carbamoyl phosphate(2-) + L-aspartate(1-) in the intracellular. carbamoyl-phosphate:L-aspartate carbamoyltransferase (EC 2.1.3.2), encoded by TherJR_1833 or MetaCyc_GHIM_1874_MONOMER.
- H(+) + H(+) + UDP + phosphate <=> UTP (3-) + H2O in the intracellular. UTP phosphohydrolase (EC 3.1.3.31, 3.1.3.8, 3.6.1.15, 3.6.1.28, 3.6.1.3, 3.6.1.39, 3.6.1.5, 3.6.1.6, 3.6.1.9, 3.6.3.44, 3.6.4.1, 3.6.4.12, 3.6.4.13, 3.6.4.2, 3.6.4.8, 3.6.4.9), no gene assigned.
- H2O + UMP(2-) <=> uridine + phosphate in the intracellular. Uridine 5'-monophosphate phosphohydrolase (EC 3.1.3.1, 3.1.3.2, 3.1.3.25, 3.1.3.31, 3.1.3.5, 3.1.4.16), encoded by TherJR_1929.
- H(+) + ADP + UMP(2-) <=> uridine + ATP in the intracellular. ATP:uridine 5'-phosphotransferase (EC 2.7.1.48), no gene assigned.
- H(+) + uridine + GTP <=> H(+) + GDP(2-) + UMP(2-) in the intracellular. GTP:uridine 5'-phosphotransferase (EC 2.7.1.48), no gene assigned.
- H(+) + cytidine + GTP <=> H(+) + GDP(2-) + CMP in the intracellular. GTP:cytidine 5'-phosphotransferase (EC 2.7.1.-, 2.7.1.48), no gene assigned.
- UDP + H2O <=> H(+) + UMP(2-) + phosphate in the intracellular. UDP phosphohydrolase (EC 3.1.3.31, 3.6.1.15, 3.6.1.22, 3.6.1.42, 3.6.1.5, 3.6.1.6, 3.6.1.9, 3.6.4.9), no gene assigned.
- orotate + succinate(2-) <=> (S)-dihydroorotate + fumarate(2-) in the intracellular. (S)-dihydroorotate:fumarate oxidoreductase (EC 1.3.98.1), encoded by TherJR_1828 or MetaCyc_GHIM_1869_MONOMER.
- H2O + (S)-dihydroorotate <=> H(+) + N-carbamoyl-L-aspartate(2-) in the intracellular. (S)-dihydroorotate amidohydrolase (EC 3.5.2.3), encoded by TherJR_1832 or MetaCyc_GHIM_1873_MONOMER.
- orotate + a quinol <=> a quinone + (S)-dihydroorotate in the intracellular. (S)-dihydroorotate:quinone oxidoreductase (EC 1.3.5.2), encoded by TherJR_1828.
- H(+) + NADH(2-) + orotate <=> (S)-dihydroorotate + NAD(+) in the intracellular. (S)-dihydroorotate:NAD+ oxidoreductase (EC 1.3.1.14, 1.3.3.2, 1.3.99.11), encoded by TherJR_1828 or MetaCyc_GHIM_1869_MONOMER.
- H2O + CMP <=> cytidine + phosphate in the intracellular. Cytidine-5'-monophosphate phosphohydrolase (EC 3.1.3.1, 3.1.3.2, 3.1.3.5), encoded by TherJR_1929.
- H(+) + CMP + ADP <=> ATP + cytidine in the intracellular. ATP:cytidine 5'-phosphotransferase (EC 2.7.1.-, 2.7.1.48, 2.7.1.76), no gene assigned.
- H(+) + CDP + ATP <=> CTP(3-) + ADP in the intracellular. ATP:CDP phosphotransferase (EC 2.7.4.3, 2.7.4.6), encoded by TherJR_0206 or MetaCyc_GHIM_220_MONOMER.
- H2O + CTP(3-) <=> H(+) + CDP + phosphate in the intracellular. CTP phosphohydrolase (EC 3.1.3.2, 3.1.3.8, 3.1.4.16, 3.1.4.37, 3.6.1.15, 3.6.1.28, 3.6.1.3, 3.6.1.5, 3.6.1.6, 3.6.1.9, 3.6.3.44, 3.6.4.1, 3.6.4.12, 3.6.4.13, 3.6.4.2, 3.6.4.8, 3.6.4.9), no gene assigned.
- CDP + ADP <=> ATP + CMP in the intracellular. ATP:CMP phosphotransferase (EC 2.7.4.14, 2.7.4.25, 2.7.4.3), encoded by TherJR_1592 or MetaCyc_GHIM_1633_MONOMER.
- H2O + CDP <=> H(+) + CMP + phosphate in the intracellular. CDP phosphohydrolase (EC 3.1.3.2, 3.1.3.31, 3.1.4.16, 3.1.4.37, 3.6.1.15, 3.6.1.5, 3.6.1.6, 3.6.1.9, 3.6.4.9), no gene assigned.